Phosphatidylethanolamine Biosynthesis PE(22:5(7Z,10Z,13Z,16Z,19Z)/20:4(5Z,8Z,11Z,14Z)) (SMP0150852, PW152521)

Organism: Bos taurus
Category: Metabolite Pathway / Metabolic
Propagated by homology from SMP0015797

Reactions among these elements
1. Ethanolamine + Adenosine triphosphate => O-Phosphoethanolamine + Adenosine diphosphate + Hydrogen Ion; catalysed by Choline/ethanolamine kinase
2. Cytidine triphosphate + O-Phosphoethanolamine => Pyrophosphate + CDP-ethanolamine; catalysed by Ethanolamine-phosphate cytidylyltransferase (PCYT2)
3. CDP-ethanolamine + DG(22:5(7Z,10Z,13Z,16Z,19Z)/20:4(5Z,8Z,11Z,14Z)/0:0) => Cytidine monophosphate + PE(22:5(7Z,10Z,13Z,16Z,19Z)/20:4(5Z,8Z,11Z,14Z)); catalysed by Choline/ethanolaminephosphotransferase
4. PC(22:5(7Z,10Z,13Z,16Z,19Z)/20:4(5Z,8Z,11Z,14Z)) + L-Serine => Choline + PS(22:5(7Z,10Z,13Z,16Z,19Z)/20:4(5Z,8Z,11Z,14Z)); catalysed by Phosphatidylserine synthase
5. PS(22:5(7Z,10Z,13Z,16Z,19Z)/20:4(5Z,8Z,11Z,14Z)) => PE(22:5(7Z,10Z,13Z,16Z,19Z)/20:4(5Z,8Z,11Z,14Z)) + Carbon dioxide; catalysed by Phosphatidylserine decarboxylase

Proteins
Ethanolamine-phosphate cytidylyltransferase (PCYT2, Q5EA75)

Metabolites
Adenosine diphosphate; Adenosine triphosphate; Carbon dioxide; CDP-ethanolamine; Choline; Cytidine monophosphate; Cytidine triphosphate; DG(22:5(7Z,10Z,13Z,16Z,19Z)/20:4(5Z,8Z,11Z,14Z)/0:0); Ethanolamine; Hydrogen Ion; L-Serine; O-Phosphoethanolamine; PC(22:5(7Z,10Z,13Z,16Z,19Z)/20:4(5Z,8Z,11Z,14Z)); PE(22:5(7Z,10Z,13Z,16Z,19Z)/20:4(5Z,8Z,11Z,14Z)); Phosphatidylcholine; PS(22:5(7Z,10Z,13Z,16Z,19Z)/20:4(5Z,8Z,11Z,14Z)); Pyrophosphate

Summary
Phosphatidylethanolamines (PE) are a class of phospholipids that incorporate a phosphoric acid headgroup into a diacylglycerol backbone. They are the second most abundant phospholipid in eukaryotic cell membranes, and contrary to phosphatidylcholine, it is concentrated with phosphatidylserine in the cell membrane's inner leaflet. In Homo sapiens, there exist two phosphatidylethanolamine biosynthesis pathways. In the visualization, all enzymes that are dark green in colour are membrane-localized. The first pathway synthesizes phosphatidylethanolamine from ethanolamine via the Kennedy pathway. First, the cytosol-localized enzyme choline/ethanolamine kinase catalyzes the conversion of choline into phosphocholine. Second, choline-phosphate cytidylyltransferase, localized to the endoplasmic reticulum membrane, catalyzes the conversion of phosphocholine to CDP-choline. Last, choline/ethanolaminephosphotransferase catalyzes phosphatidylcholine biosynthesis from CDP-choline. It requires either magnesium or manganese ions as cofactors. Phosphatidylethanolamine is also synthesized from phosphatidylserine at the mitochondrial inner membrane by phosphatidylserine decarboxylase. Phosphatidylserine, itself, is synthesized using a base-exchange reaction with phosphatidylcholine. This reaction is catalyzed by phosphatidylserine synthase which is located in the endoplasmic reticulum membrane.

References
PMID 19393038, PMID 16305752, PMID 6859873